One subsystem of AGORA2 Escherichia coli DEC14A, a genome-scale metabolic model of Escherichia coli DEC14A, version 2.01: 38 reactions and 69 genes.

reaction | equation | compartment | EC | gene rule | PMID
6-phospho-beta-glucosidase | H2O + Salicin 6-phosphate => 2-(Hydroxymethyl)phenol + D-Glucose 6-phosphate | cytosol | 3.2.1.86 | BE34_RS08150 or BE34_RS02880 or WP_000012613.1 or WP_001363803.1 or WP_000110308.1 or WP_000643233.1 or WP_000078722.1 or BE34_RS14805 | -
alpha-D-Glucose 6-phosphate ketol-isomerase | D-Glucose 6-phosphate <=> beta-D-glucose 6-phosphate | cytosol | 5.3.1.9 | WP_000790009.1 or BE34_RS02280 | -
beta-D-Glucose 6-phosphate ketol-isomerase | beta-D-glucose 6-phosphate <=> D-Fructose 6-phosphate | cytosol | 5.3.1.9 | BE34_RS02280 or WP_000790009.1 | -
Phosphofructokinase | ATP + D-Fructose 6-phosphate => ADP + D-Fructose 1,6-bisphosphate + H+ | cytosol | 2.7.1.11 | 868201.3.1811_23.peg or 868201.3.4021_22.peg | -
Fructose-Bisphosphate Aldolase | D-Fructose 1,6-bisphosphate <=> Dihydroxyacetone phosphate + Glyceraldehyde 3-phosphate | cytosol | 4.1.2.13 | 868201.3.2288_4.peg or 868201.3.3093_5.peg | -
Triose-Phosphate Isomerase | Dihydroxyacetone phosphate <=> Glyceraldehyde 3-phosphate | cytosol | 5.3.1.1 | 868201.3.4018_45.peg | -
Glyceraldehyde-3-Phosphate Dehydrogenase | Glyceraldehyde 3-phosphate + NAD+ + phosphate <=> 3-Phospho-D-glyceroyl phosphate + H+ + NADH | cytosol | 1.2.1.12, 1.2.1.59 | 868201.3.1408_11.peg | -
Acylphosphatase | 3-Phospho-D-glyceroyl phosphate + H2O => 3-Phospho-D-glycerate + H+ + phosphate | cytosol | 3.6.1.7 | BE34_RS17325 | -
Phosphoglycerate Kinase | 3-Phospho-D-glycerate + ATP <=> 3-Phospho-D-glyceroyl phosphate + ADP | cytosol | 2.7.2.3 | 868201.3.3094_30.peg | -
Diphosphoglyceromutase | 3-Phospho-D-glyceroyl phosphate <=> 2,3-bisphosphonato-D-glycerate(5-) + H+ | cytosol | 5.4.2.4 | BE34_RS12040 or BE34_RS11975 | -
Phosphoglycerate Mutase | D-Glycerate 2-phosphate <=> 3-Phospho-D-glycerate | cytosol | 5.4.2.1, 5.4.2.11, 5.4.2.12 | 868201.3.4787_33.peg or 868201.3.721_33.peg | -
Fructose-Bisphosphatase | D-Fructose 1,6-bisphosphate + H2O => D-Fructose 6-phosphate + phosphate | cytosol | 3.1.3.11 | 868201.3.3103_10.peg or 868201.3.4012_10.peg or 868201.3.4545_8.peg | -
Glucose-6-Phosphate Isomerase | D-Glucose 6-phosphate <=> D-Fructose 6-phosphate | cytosol | 5.3.1.9 | 868201.3.4329_27.peg | -
phosphoglucomutase | beta D-Glucose 1-phosphate <=> beta-D-glucose 6-phosphate | cytosol | 5.4.2.2 | (BE34_RS15790 or WP_000775793.1) or (BE34_RS15790 or WP_000775793.1) | -
Phosphoglucomutase | D-Glucose 1-phosphate <=> D-Glucose 6-phosphate | cytosol | 5.4.2.2, 5.4.2.5, 5.4.2.8 | (WP_001297249.1 or BE34_RS18890) or (BE34_RS15790 or WP_000775793.1) | -
Salicin 6 phosphate glucohydrolase | H2O + Salicin 6-phosphate => 2-(Hydroxymethyl)phenol + beta-D-glucose 6-phosphate | cytosol | 3.2.1.86 | BE34_RS09070 or (BE34_RS14805 or WP_000643233.1 or WP_000078722.1 or WP_000012613.1 or WP_000110308.1 or WP_001363803.1 or BE34_RS08150 or BE34_RS02880) or (WP_000078722.1 or WP_000643233.1 or BE34_RS14805 or BE34_RS02880 or BE34_RS08150 or WP_000110308.1 or WP_001363803.1 or WP_000012613.1) | -
Arbutin 6-phosphate glucohydrolase | Arbutin 6-phosphate + H2O => D-Glucose 6-phosphate + Hydroquinone | cytosol | 3.2.1.86 | WP_000078722.1 or WP_000643233.1 or BE34_RS14805 or BE34_RS08150 or BE34_RS02880 or WP_001363803.1 or WP_000110308.1 or WP_000012613.1 | -
Arbutin 6-phosphate glucohydrolase | Arbutin 6-phosphate + H2O => beta-D-glucose 6-phosphate + Hydroquinone | cytosol | 3.2.1.86 | BE34_RS09070 or (BE34_RS14805 or WP_000643233.1 or WP_000078722.1 or WP_000110308.1 or WP_001363803.1 or WP_000012613.1 or BE34_RS02880 or BE34_RS08150) or (BE34_RS14805 or WP_000078722.1 or WP_000643233.1 or WP_000012613.1 or WP_000110308.1 or WP_001363803.1 or BE34_RS08150 or BE34_RS02880) | -
alpha-D-Hexose 1-phosphate 1,6-phosphomutase | alpha-D-Hexose 1-phosphate <=> alpha-D-Hexose 6-phosphate | cytosol | - | BE34_RS15790 or WP_000775793.1 | -
alcohol dehydrogenase (ethanol) | Ethanol + NAD+ <=> Acetaldehyde + H+ + NADH | cytosol | 1.1.1.1, 1.1.1.71 | (BE34_RS20475 or BE34_RS03635 or BE34_RS04560 or BE34_RS01095 or WP_001349988.1 or BE34_RS16160 or WP_000855625.1 or WP_000737327.1) or (WP_000855625.1 or BE34_RS16160 or WP_001349988.1 or WP_000737327.1 or BE34_RS01095 or BE34_RS04560 or BE34_RS03635 or BE34_RS20475) | -
Aldehyde Dehydrogenase (Acetaldehyde, NAD) | Acetaldehyde + H2O + NAD+ => Acetate + 2 H+ + NADH | cytosol | 1.2.1.3, 1.2.1.5 | WP_001075690.1 or WP_000183978.1 or WP_000115957.1 or WP_000153502.1 | -
Acetyl Coenzyme A Synthetase | Acetate + ATP + CoA => Acetyl-CoA + AMP + Diphosphate | cytosol | 6.2.1.1 | WP_000078239.1 or BE34_RS02060 | -
pyruvate dehydrogenase (dihydrolipoamide) reversible | S-Acetyldihydrolipoamide + CoA <=> Acetyl-CoA + dihydrolipoamide | cytosol | 2.3.1.12 | BE34_RS21460 | -
pyruvate dehydrogenase (dihydrolipoamide dehydrogenase) | dihydrolipoamide + NAD+ => H+ + lipoamide + NADH | cytosol | 1.8.1.4 | BE34_RS21455 or BE34_RS21455 or BE34_RS20620 | -
aldehyde dehydrogenase D glyceraldehyde NAD | D-Glyceraldehyde + H2O + NAD+ => D-glycerate + 2 H+ + NADH | cytosol | - | WP_000153502.1 or WP_000115957.1 or WP_000183978.1 or WP_001075690.1 | -
6-phospho-beta-glucosidase | 6-Phospho-beta-D-glucosyl-(1,4)-D-glucose + H2O => D-Glucose 6-phosphate + D-glucose | cytosol | 3.2.1.86 | (WP_000078722.1 or WP_000643233.1 or BE34_RS14805 or BE34_RS02880 or BE34_RS08150 or WP_000012613.1 or WP_000110308.1 or WP_001363803.1) or (BE34_RS14805 or WP_000078722.1 or WP_000643233.1 or WP_000110308.1 or WP_001363803.1 or WP_000012613.1 or BE34_RS08150 or BE34_RS02880) | -
aldose 1-epimerase (glucose), reversible | beta D-glucose <=> D-glucose | cytosol | 5.1.3.3 | (BE34_RS03650 or BE34_RS18580) or BE34_RS18565 | -
Hexokinase (D-Glucose:ATP) | ATP + D-glucose => ADP + D-Glucose 6-phosphate + H+ | cytosol | 2.7.1.1, 2.7.1.2 | WP_000170346.1 or BE34_RS10495 | -
Enolase | D-Glycerate 2-phosphate <=> H2O + Phosphoenolpyruvate | cytosol | 4.2.1.11 | 868201.3.2929_3.peg | -
Pyruvate Kinase | ADP + H+ + Phosphoenolpyruvate => ATP + Pyruvate | cytosol | 2.7.1.40 | 868201.3.1762_36.peg or 868201.3.1951_36.peg | -
L-Lactate Dehydrogenase | L-lactate + NAD+ <=> H+ + NADH + Pyruvate | cytosol | 1.1.1.27 | BE34_RS04465 or BE34_RS04465 | -
phosphoenolpyruvate synthase | ATP + H2O + Pyruvate => AMP + 2 H+ + Phosphoenolpyruvate + phosphate | cytosol | 2.7.9.2 | BE34_RS13880 or WP_000069375.1 | -
fructose-1-phosphate kinase | ATP + D-Fructose 1-phosphate => ADP + D-Fructose 1,6-bisphosphate + H+ | cytosol | 2.7.1.56 | (unknown gene and (BE34_RS11435 or WP_000091263.1)) or (BE34_RS18575 or WP_000053415.1) | -
Glucose-1-phosphatase, irreversible | D-Glucose 1-phosphate + H2O => D-glucose + phosphate | cytosol | - | BE34_RS17160 | -
glucose-1-phosphate adenylyltransferase | ATP + D-Glucose 1-phosphate + H+ => ADP alpha-D-glucoside(2-) + Diphosphate | cytosol | 2.7.7.27 | unknown gene and (BE34_RS05370 or WP_000253975.1) | -
ATPD-glucose 6-phosphotransferase | ATP + beta D-glucose => ADP + beta-D-glucose 6-phosphate + H+ | cytosol | 2.7.1.1 | WP_000170346.1 or BE34_RS10495 | -
3-Phospho-D-erythronate hydro-lyase | 3-Phospho-D-erythronate <=> H2O + Phosphoenol-4-deoxy-3-tetrulosonate | cytosol | - | BE34_RS11025 or WP_001255623.1 | -
Phosphofructokinase | ATP + D-Tagatose 6-phosphate => ADP + H+ + D-Tagatose 1,6-biphosphate | cytosol | 2.7.1.11 | ((WP_000091263.1 or BE34_RS11435) and unknown gene) or BE34_RS03835 or (WP_000053415.1 or BE34_RS18575) | -

Genes: BE34_RS08150, BE34_RS02880, WP_000012613.1, WP_001363803.1, WP_000110308.1, WP_000643233.1, WP_000078722.1, BE34_RS14805, BE34_RS09070, WP_000078239.1, BE34_RS02060, BE34_RS17325, BE34_RS15790, WP_000775793.1, BE34_RS20475, BE34_RS03635, BE34_RS04560, BE34_RS01095, WP_001349988.1, BE34_RS16160, WP_000855625.1, WP_000737327.1, WP_001075690.1, WP_000183978.1, WP_000115957.1, WP_000153502.1, BE34_RS12040, BE34_RS11975, 868201.3.2929_3.peg, 868201.3.2288_4.peg, 868201.3.3093_5.peg, 868201.3.3103_10.peg, 868201.3.4012_10.peg, 868201.3.4545_8.peg, BE34_RS11435, WP_000091263.1, BE34_RS18575, WP_000053415.1, BE34_RS17160, WP_000790009.1, BE34_RS02280, BE34_RS03650, BE34_RS18580, BE34_RS18565, 868201.3.1408_11.peg, BE34_RS05370, WP_000253975.1, WP_000170346.1, BE34_RS10495, BE34_RS04465, BE34_RS21460, BE34_RS21455, BE34_RS20620, BE34_RS11025, WP_001255623.1, 868201.3.1811_23.peg, 868201.3.4021_22.peg, BE34_RS03835, 868201.3.4329_27.peg, 868201.3.3094_30.peg, 868201.3.4787_33.peg, 868201.3.721_33.peg, WP_001297249.1, BE34_RS18890, BE34_RS13880, WP_000069375.1, 868201.3.1762_36.peg, 868201.3.1951_36.peg, 868201.3.4018_45.peg

Subsystem: Glycolysis/gluconeogenesis